Riboflavin metabolism in an organism or community that the file does not name
Subsystem of 1496.5988.PATRIC.KEGGprot.bhi (csbl/cdifficile_diet_interactions), a genome-scale metabolic model of an organism or community that the file does not name. It holds 10 reactions and 15 genes.
The model file names no subsystems; reactions are grouped by the subsystem or pathway that their identifiers have in BiGG, VMH, KEGG or MetaCyc, so a group may be only a fragment of its pathway.
Gene identifiers with a prefix, such as ebm:SG0102_09960, appear to be sequence matches in KEGG and can belong to other species.

1. 5-amino-6-(5-phosphoribitylamino)uracil phosphatase (rxn31834_c), EC 3.1.3.-, 3.1.3.104
   5-Amino-6--5-phosphoribitylaminouracil + H2O -> 4--1-D-Ribitylamino-5-aminouracil + Phosphate  (cytosol)
   Genes: ebm:SG0102_09960 or vhl:BME96_15615 or bha:BH0497 or bso:BSNT_06749 or erm:EYR00_04730 or fpd:CTM68_09610 or sje:AAV35_001515

2. 5-amino-6-(D-ribitylamino)uracil butanedionetransferase (rxn32021_c), EC 2.5.1.78
   4--1-D-Ribitylamino-5-aminouracil + 3-4-dihydroxy-2-butanone4-phosphate -> 6-7-Dimethyl-8--1-D-ribityllumazine + 2 H2O + Phosphate + H+  (cytosol)
   Genes: cdf:CD630_16970

3. 6,7-Dimethyl-8-(1-D-ribityl)lumazine:6,7-dimethyl-8-(1-D-ribityl) (rxn32591_c), EC 2.5.1.9
   H+ + 2 6-7-Dimethyl-8--1-D-ribityllumazine -> Riboflavin + 4--1-D-Ribitylamino-5-aminouracil  (cytosol)
   Genes: cdf:CD630_16990

4. ATP:riboflavin 5'-phosphotransferase (rxn32424_c), EC 2.7.1.26
   ATP + Riboflavin <-> ADP + FMN  (cytosol)
   Genes: sbr:SY1_23010 or cdf:CD630_13150 or fsa:C5Q98_01020

5. Fmn Hydrolase (rxn38689_c), EC 3.1.3.-, 3.1.3.102, 3.1.3.2
   FMN + H2O -> Riboflavin + Phosphate + H+  (cytosol)
   Genes: ebm:SG0102_09960 or erm:EYR00_04730

6. ATP:FMN adenylyltransferase (rxn33129_c), EC 2.7.7.2
   ATP + FMN -> FAD + PPi  (cytosol)
   Genes: sbr:SY1_23010 or cdf:CD630_13150 or fsa:C5Q98_01020

7. 5-Amino-6-(5-Phosphoribitylamino)Uracil:Nadp+ 1'-Oxidoreductase (rxn33143_c), EC 1.1.1.193
   NADP + 5-Amino-6--5-phosphoribitylaminouracil <-> NADPH + H+ + 5-Amino-6--5-phosphoribosylaminouracil  (cytosol)
   Genes: cdf:CD630_17000

8. 3,4-Dihydroxy-2-butanone 4-phosphate synthase (rxn32814_c), EC 4.1.99.12
   D-Ribulose5-phosphate -> 3-4-dihydroxy-2-butanone4-phosphate + Formate + H+  (cytosol)
   Genes: cdf:CD630_16980

9. GTP 7,8-8,9-dihydrolase (diphosphate-forming) (rxn32287_c), EC 3.5.4.25
   3 H2O + GTP -> PPi + Formate + 3 H+ + 2,5-Diamino-6-(5'-phosphoribosylamino)-4-pyrimidineone  (cytosol)
   Genes: cdf:CD630_16980 or arn:CGK93_10245

10. 2,5-Diamino-6-hydroxy-4-(5-phosphoribosylamino)-pyrimidine 2-aminohydrolase (rxn32932_c), EC 3.5.4.26
   2,5-Diamino-6-(5'-phosphoribosylamino)-4-pyrimidineone + H2O + H+ -> 5-Amino-6--5-phosphoribosylaminouracil + NH3  (cytosol)
   Genes: cdf:CD630_17000

Genes: ebm:SG0102_09960, vhl:BME96_15615, bha:BH0497, bso:BSNT_06749, erm:EYR00_04730, fpd:CTM68_09610, sje:AAV35_001515, sbr:SY1_23010, cdf:CD630_13150, fsa:C5Q98_01020, cdf:CD630_17000, cdf:CD630_16980, arn:CGK93_10245, cdf:CD630_16970, cdf:CD630_16990